AGORA2 Staphylococcus aureus HI010: Tetrahydrobiopterin metabolism
Organism: Staphylococcus aureus HI010
3 reactions and 2 genes.

reaction | equation | compartment | EC | gene rule | PMID
DHPR: 6, 7-Dihydropteridine Reductase | 6,7-dihydrobiopterin + H+ + NADH => NAD+ + 5,6,7,8-tetrahydrobiopterin | cytosol | 1.5.1.34 | SUU_RS06500 | -
GTPCI: GTP Cyclohydrolase I | GTP + H2O => 7,8-dihydroneopterin 3-triphosphate(4-) + Formate + H+ | cytosol | 3.5.4.16 | 1156995.3.1213_2.peg | -
r0398: NADPH:6, 7-Dihydropteridine Oxidoreductase Ec:1.5.1.34 | 6,7-dihydrobiopterin + H+ + NADPH => NADP+ + 5,6,7,8-tetrahydrobiopterin | cytosol | - | SUU_RS06500 | -